MGYG000315127.gff (ParkinsonLab/ChickenGIT_modeling): L-lactaldehyde degradation (anaerobic)
Organism: an organism or community that the file does not name
4 reactions and 1 gene.

1. 1,2-Ethanediol:NAD+ oxidoreductase, EC 1.1.1.77
   NAD + 1,2-Ethanediol <-> H+ + NADH + Glycolaldehyde  (cytosol)
   Genes: MGYG000315127_13_34550_35692

2. Propane-1,2-diol:NAD+ oxidoreductase, EC 1.1.1.77
   NAD + 1,2-Propanediol <-> H+ + NADH + L-Lactaldehyde  (cytosol)
   Genes: MGYG000315127_13_34550_35692

3. (S)-Propane-1,2-diol:NAD+ oxidoreductase, EC 1.1.1.77
   NAD + (2S)-propane-1,2-diol <-> H+ + NADH + L-Lactaldehyde  (cytosol)
   Genes: MGYG000315127_13_34550_35692

4. (R)-Propane-1,2-diol:NAD+ oxidoreductase, EC 1.1.1.77
   NAD + (R)-1,2-Propanediol <-> H+ + NADH + D-Lactaldehyde  (cytosol)
   Genes: MGYG000315127_13_34550_35692